Gut microbiome atlas model msp_0087: Lipopolysaccharide biosynthesis
Organism: Lachnospira pectinoschiza (metagenomic species pangenome msp_0087)
8 reactions.
The model file names no subsystems; reactions are grouped by the subsystem or pathway that their identifiers have in BiGG, VMH, KEGG or MetaCyc, so a group may be only a fragment of its pathway.

- H2O + 3-Deoxy-D-manno-octulosonate8-phosphate → Phosphate + H+ + KDO in the cytosol. 3-Deoxy-D-manno-octulosonate-8-phosphate 8-phosphohydrolase (EC 3.1.3.45), no gene assigned.
- CTP + KDO → PPi + CMP-KDO in the cytosol. CTP:3-deoxy-D-manno-octulosonate cytidylyltransferase (EC 2.7.7.38), no gene assigned.
- H2O + UDP-3-O-(beta-hydroxymyristoyl)-N-acetylglucosamine → Acetate + UDP-3-O-(beta-hydroxymyristoyl)-D-glucosamine in the cytosol. UDP-3-O-acetylglucosamine deacetylase (EC 3.5.1.-), no gene assigned.
- ATP + Lipid A disaccharide → ADP + Lipid IV(A) in the cytosol. ATP:2,3,2',3'-tetrakis(3-hydroxytetradecanoyl)-D-glucosaminyl-beta- (EC 2.7.1.130), no gene assigned.
- ADP-D-glycero-D-manno-heptose ⇌ ADP-L-glycero-D-manno-heptose in the cytosol. ADP-D-glycero-D-manno-heptose 6-epimerase (EC 5.1.3.20), no gene assigned.
- Sedoheptulose7-phosphate ⇌ D-Glycero-D-manno-heptose7-phosphate in the cytosol. sedoheptulose 7-phosphate isomerase (EC 5.-.-.-), no gene assigned.
- H2O + D-Glycero-D-manno-heptose1-7-bisphosphate → Phosphate + H+ + D-Glycero-D-manno-heptose1-phosphate in the cytosol. D-glycero-D-manno-heptose 1,7-bisphosphate phosphatase (EC 3.1.-.-), no gene assigned.
- kdo2-lipid iva + Dodecanoyl-ACP → Lauroyl-KDO2-lipid IV(A) + ACP in the cytosol. Endotoxin Synthesis (lauroyl transferase) (EC 2.3.1.-), no gene assigned.